One subsystem of AGORA 1.03 Rhodococcus rhodochrous ATCC 21198, a genome-scale metabolic model of Rhodococcus rhodochrous ATCC 21198: 22 reactions and 21 genes.

1. 2-Deoxy-D-ribose-5-phosphate acetaldehyde-lyase
   2-deoxy-D-ribose 5-phosphate(2-) <-> acetaldehyde + Glyceraldehyde 3-phosphate  (cytosol)
   Genes: g.214743.CDS.5096

2. Transaldolase, EC 2.2.1.2
   Glyceraldehyde 3-phosphate + Sedoheptulose 7-phosphate <-> D-Erythrose 4-phosphate + D-Fructose 6-phosphate  (cytosol)
   Genes: g.214743.CDS.4206

3. Sedoheptulose 1,7-bisphosphate D-glyceraldehyde-3-phosphate-lyase, EC 4.1.2, 4.1.2.13
   Sedoheptulose 1,7-bisphosphate <-> Dihydroxyacetone phosphate + D-Erythrose 4-phosphate  (cytosol)
   Genes: g.214743.CDS.845

4. Transketolase, EC 2.2.1.1
   D-Erythrose 4-phosphate + D-xylulose 5-phosphate(2-) <-> D-Fructose 6-phosphate + Glyceraldehyde 3-phosphate  (cytosol)
   Genes: g.214743.CDS.4280 or g.214743.CDS.401 or g.214743.CDS.248

5. Transketolase, EC 2.2.1.1
   alpha-D-Ribose 5-phosphate + D-xylulose 5-phosphate(2-) <-> Glyceraldehyde 3-phosphate + Sedoheptulose 7-phosphate  (cytosol)
   Genes: g.214743.CDS.4280 or g.214743.CDS.401 or g.214743.CDS.248

6. ATPSedoheptulose 7-phosphate 1-phosphotransferase, EC 2.7.1, 2.7.1.11
   ATP + Sedoheptulose 7-phosphate -> ADP + proton + Sedoheptulose 1,7-bisphosphate  (cytosol)
   Genes: g.214743.CDS.257

7. beta-D-Glucose-6-phosphateNADP+ 1-oxoreductase, EC 1.1.1.363, 1.1.1.49
   beta-D-glucose 6-phosphate + Nicotinamide adenine dinucleotide phosphate <-> 6-phospho-D-glucono-1,5-lactone + proton + Nicotinamide adenine dinucleotide phosphate - reduced  (cytosol)
   Genes: g.214743.CDS.3544 or g.214743.CDS.4049

8. Glucose 6-Phosphate Dehydrogenase, EC 1.1.1.363, 1.1.1.49
   D-Glucose 6-phosphate + Nicotinamide adenine dinucleotide phosphate <-> 6-phospho-D-glucono-1,5-lactone + proton + Nicotinamide adenine dinucleotide phosphate - reduced  (cytosol)
   Genes: g.214743.CDS.3544 or g.214743.CDS.4049

9. 6-Phosphogluconolactonase, EC 3.1.1.31
   6-phospho-D-glucono-1,5-lactone + Water -> 6-Phospho-D-gluconate + proton  (cytosol)
   Genes: g.214743.CDS.4784

10. 6-phosphogluconate dehydratase, EC 4.2.1.12
   6-Phospho-D-gluconate -> 2-Dehydro-3-deoxy-D-gluconate 6-phosphate + Water  (cytosol)
   Genes: g.214743.CDS.2977

11. 2-dehydro-3-deoxy-phosphogluconate aldolase, EC 4.1.2.14, 4.1.2.55
   2-Dehydro-3-deoxy-D-gluconate 6-phosphate -> Glyceraldehyde 3-phosphate + pyruvate  (cytosol)

12. Phosphogluconate Dehydrogenase, EC 1.1.1.351, 1.1.1.44
   6-Phospho-D-gluconate + Nicotinamide adenine dinucleotide phosphate -> carbon dioxide + Nicotinamide adenine dinucleotide phosphate - reduced + D-ribulose 5-phosphate(2-)  (cytosol)
   Genes: g.214743.CDS.4752

13. D-ribulokinase (reversible), EC 2.7.1.16, 2.7.1.47
   ATP + D-ribulose <-> ADP + proton + D-ribulose 5-phosphate(2-)  (cytosol)
   Genes: g.214743.CDS.4274

14. Ribulose 5-Phosphate 3-Epimerase, EC 5.1.3.1
   D-ribulose 5-phosphate(2-) <-> D-xylulose 5-phosphate(2-)  (cytosol)
   Genes: (g.214743.CDS.3951 or g.214743.CDS.1709) or g.214743.CDS.3225

15. D-Xylulose 5-phosphate D-glyceraldehyde-3-phosphate-lyase
   hydrogenphosphate + D-xylulose 5-phosphate(2-) -> Acetyl phosphate + Glyceraldehyde 3-phosphate + Water  (cytosol)
   Genes: g.214743.CDS.301

16. Ribose-5-Phosphate Isomerase, EC 5.3.1.6
   alpha-D-Ribose 5-phosphate <-> D-ribulose 5-phosphate(2-)  (cytosol)
   Genes: g.214743.CDS.622

17. phosphogluconate dehydrogenase, NAD-dependent
   6-Phospho-D-gluconate + Nicotinamide adenine dinucleotide -> carbon dioxide + Nicotinamide adenine dinucleotide - reduced + D-ribulose 5-phosphate(2-)  (cytosol)
   Genes: g.214743.CDS.4752

18. Glucose dehydrogenase (ubiquinone-8 as acceptor)
   D-glucose [extracellular space] + Water [extracellular space] + Ubiquinone-8 [cytosol] -> D-gluconate [extracellular space] + proton [extracellular space] + Ubiquinol-8 [cytosol]

19. gluconokinase, EC 2.7.1.12
   ATP + D-gluconate -> 6-Phospho-D-gluconate + ADP + proton  (cytosol)
   Genes: g.214743.CDS.584 or g.214743.CDS.584

20. Ribokinase, EC 2.7.1.15
   ATP + D-ribose -> ADP + proton + alpha-D-Ribose 5-phosphate  (cytosol)

21. Phosphoribosylpyrophosphate Synthetase, EC 2.7.6.1
   ATP + alpha-D-Ribose 5-phosphate <-> AMP + proton + 5-Phospho-alpha-D-ribose 1-diphosphate  (cytosol)
   Genes: g.214743.CDS.3192

22. Xylulokinase, EC 2.7.1.17
   ATP + D-xylulose -> ADP + proton + D-xylulose 5-phosphate(2-)  (cytosol)
   Genes: g.214743.CDS.2389

Subsystem: Pentose phosphate pathway